One subsystem of Lactobacillus plantarum strain Nizo3893 (Tjmoutinho/Lactobacillus), a genome-scale metabolic model of Lactiplantibacillus plantarum: 10 reactions and 14 genes.
The model file names no subsystems; reactions are grouped by the subsystem or pathway that their identifiers have in BiGG, VMH, KEGG or MetaCyc, so a group may be only a fragment of its pathway.

reaction | equation | compartment | EC | gene rule | PMID
Nicotinamide amidohydrolase | H2O + Nicotinamide → NH3 + Niacin | cytosol | 3.5.1.19, 3.5.1.4 | 1590_._224_._peg_._2496 or 1590_._224_._peg_._833 | -
Nicotinate D-ribonucleotide:diphosphate phosphoribosyltransferase | PPi + Nicotinate ribonucleotide ⇌ PRPP + Niacin | cytosol | 2.4.2.11 | 1590_._224_._peg_._1117 or 1590_._224_._peg_._2497 or 1590_._224_._peg_._2997 | -
Nicotinate-nucleotide:pyrophosphate phosphoribosyltransferase (carboxylating) | H+ + PRPP + Quinolinate → CO2 + PPi + Nicotinate ribonucleotide | cytosol | 2.4.2.19 | 1590_._224_._peg_._3106 or 1590_._224_._peg_._309 | -
ATP:nicotinamide-nucleotide adenylyltransferase | ATP + Nicotinate ribonucleotide ⇌ PPi + Deamido-NAD | cytosol | 2.7.7.1, 2.7.7.18 | 1590_._224_._peg_._1185 or 1590_._224_._peg_._1185 | -
deamido-NAD+:ammonia ligase (AMP-forming) | ATP + NH3 + Deamido-NAD → NAD + PPi + AMP + 2 H+ | cytosol | 6.3.1.5, 6.3.5.1 | 1590_._224_._peg_._1118 | -
ATP:N-ribosylnicotinamide 5'-phosphotransferase | ATP + N-Ribosylnicotinamide ⇌ ADP + H+ + Nicotinamide ribonucleotide | cytosol | 2.7.1.22 | 1590_._224_._peg_._2829 or 1590_._224_._peg_._76 | -
ATP:nicotinamide-nucleotide adenylyltransferase | ATP + Nicotinamide ribonucleotide ⇌ NAD + PPi | cytosol | 2.7.7.1, 2.7.7.18 | 1590_._224_._peg_._1185 | -
ATP:NAD+ 2'-phosphotransferase | ATP + NAD ⇌ NADP + ADP + H+ | cytosol | 2.7.1.23 | 1590_._224_._peg_._242 | -
L-aspartate:oxygen oxidoreductase | O2 + L-Aspartate → H2O2 + H+ + Iminoaspartate | cytosol | 1.4.3.16 | 1590_._224_._peg_._2769 | -
glycerone phosphate:iminosuccinate alkyltransferase (cyclizing) | Glycerone-phosphate + Iminoaspartate → 2 H2O + Phosphate + Quinolinate | cytosol | 2.5.1.72 | 1590_._224_._peg_._2770 | -

Genes: 1590_._224_._peg_._2770, 1590_._224_._peg_._3106, 1590_._224_._peg_._309, 1590_._224_._peg_._2496, 1590_._224_._peg_._833, 1590_._224_._peg_._1185, 1590_._224_._peg_._1117, 1590_._224_._peg_._2497, 1590_._224_._peg_._2997, 1590_._224_._peg_._2829, 1590_._224_._peg_._76, 1590_._224_._peg_._242, 1590_._224_._peg_._2769, 1590_._224_._peg_._1118

Subsystem: Nicotinate and nicotinamide metabolism